A KEGG organism pathway
Organism: Corynebacterium callunae (Prokaryotes > Bacteria > Actinomycetota > Corynebacterium) (part 1 of 6)
Genes are placed on KEGG's reference pathway by orthology. The organism may not use every step.

## Reaction sequence 1
1. Acetyl-[acyl-carrier protein] + Malonyl-[acyl-carrier protein] <=> Acetoacetyl-[acp]. Acetyl-[acyl-carrier protein] + Malonyl-[acyl-carrier protein] <=> Acetoacetyl-[acp] + CO2 + Acyl-carrier protein (R04355, EC 2.3.1.-). Catalysed by fatty acid synthase, bacteria type: H924_04030, H924_10500.
2. Acetoacetyl-[acp] <=> (3R)-3-Hydroxybutanoyl-[acyl-carrier protein]. (3R)-3-Hydroxybutanoyl-[acyl-carrier protein] + NADP+ <=> Acetoacetyl-[acp] + NADPH + H+ (R04533, EC 2.3.1.-). Catalysed by fatty acid synthase, bacteria type: H924_04030, H924_10500.
3. (3R)-3-Hydroxybutanoyl-[acyl-carrier protein] <=> But-2-enoyl-[acyl-carrier protein]. (3R)-3-Hydroxybutanoyl-[acyl-carrier protein] <=> But-2-enoyl-[acyl-carrier protein] + H2O (R04428, EC 2.3.1.-). Catalysed by fatty acid synthase, bacteria type: H924_04030, H924_10500.
4. But-2-enoyl-[acyl-carrier protein] <=> Butyryl-[acp]. Butyryl-[acp] + NAD+ <=> But-2-enoyl-[acyl-carrier protein] + NADH + H+ (R04429, EC 2.3.1.-). Catalysed by fatty acid synthase, bacteria type: H924_04030, H924_10500.
5. Butyryl-[acp] + Malonyl-[acyl-carrier protein] <=> 3-Oxohexanoyl-[acp]. Butyryl-[acp] + Malonyl-[acyl-carrier protein] <=> 3-Oxohexanoyl-[acp] + CO2 + Acyl-carrier protein (R04952, EC 2.3.1.-). Catalysed by fatty acid synthase, bacteria type: H924_04030, H924_10500.
6. 3-Oxohexanoyl-[acp] <=> (3R)-3-Hydroxyhexanoyl-[acyl-carrier protein]. (3R)-3-Hydroxyhexanoyl-[acyl-carrier protein] + NADP+ <=> 3-Oxohexanoyl-[acp] + NADPH + H+ (R04953, EC 2.3.1.-). Catalysed by fatty acid synthase, bacteria type: H924_04030, H924_10500.
7. (3R)-3-Hydroxyhexanoyl-[acyl-carrier protein] <=> trans-Hex-2-enoyl-[acp]. (3R)-3-Hydroxyhexanoyl-[acyl-carrier protein] <=> trans-Hex-2-enoyl-[acp] + H2O (R04954, EC 2.3.1.-). Catalysed by fatty acid synthase, bacteria type: H924_04030, H924_10500.
8. trans-Hex-2-enoyl-[acp] <=> Hexanoyl-[acp]. Hexanoyl-[acp] + NAD+ <=> trans-Hex-2-enoyl-[acp] + NADH + H+ (R04955, EC 2.3.1.-). Catalysed by fatty acid synthase, bacteria type: H924_04030, H924_10500.
9. Hexanoyl-[acp] + Malonyl-[acyl-carrier protein] <=> 3-Oxooctanoyl-[acp]. Hexanoyl-[acp] + Malonyl-[acyl-carrier protein] <=> 3-Oxooctanoyl-[acp] + CO2 + Acyl-carrier protein (R04957, EC 2.3.1.-). Catalysed by fatty acid synthase, bacteria type: H924_04030, H924_10500.
10. 3-Oxooctanoyl-[acp] <=> (3R)-3-Hydroxyoctanoyl-[acyl-carrier protein]. (3R)-3-Hydroxyoctanoyl-[acyl-carrier protein] + NADP+ <=> 3-Oxooctanoyl-[acp] + NADPH + H+ (R04536, EC 2.3.1.-). Catalysed by fatty acid synthase, bacteria type: H924_04030, H924_10500.
11. (3R)-3-Hydroxyoctanoyl-[acyl-carrier protein] <=> trans-Oct-2-enoyl-[acp]. (3R)-3-Hydroxyoctanoyl-[acyl-carrier protein] <=> trans-Oct-2-enoyl-[acp] + H2O (R04537, EC 2.3.1.-). Catalysed by fatty acid synthase, bacteria type: H924_04030, H924_10500.
12. trans-Oct-2-enoyl-[acp] <=> Octanoyl-[acp]. Octanoyl-[acp] + NAD+ <=> trans-Oct-2-enoyl-[acp] + NADH + H+ (R04958, EC 2.3.1.-). Catalysed by fatty acid synthase, bacteria type: H924_04030, H924_10500.
13. Octanoyl-[acp] + Malonyl-[acyl-carrier protein] <=> 3-Oxodecanoyl-[acp]. Octanoyl-[acp] + Malonyl-[acyl-carrier protein] <=> 3-Oxodecanoyl-[acp] + CO2 + Acyl-carrier protein (R04960, EC 2.3.1.-). Catalysed by fatty acid synthase, bacteria type: H924_04030, H924_10500.
14. 3-Oxodecanoyl-[acp] <=> (3R)-3-Hydroxydecanoyl-[acyl-carrier protein]. (3R)-3-Hydroxydecanoyl-[acyl-carrier protein] + NADP+ <=> 3-Oxodecanoyl-[acp] + NADPH (R04534, EC 2.3.1.-). Catalysed by fatty acid synthase, bacteria type: H924_04030, H924_10500.
15. (3R)-3-Hydroxydecanoyl-[acyl-carrier protein] <=> trans-Dec-2-enoyl-[acp]. (3R)-3-Hydroxydecanoyl-[acyl-carrier protein] <=> trans-Dec-2-enoyl-[acp] + H2O (R04535, EC 2.3.1.-). Catalysed by fatty acid synthase, bacteria type: H924_04030, H924_10500.
16. trans-Dec-2-enoyl-[acp] <=> Decanoyl-[acp]. Decanoyl-[acp] + NAD+ <=> trans-Dec-2-enoyl-[acp] + NADH + H+ (R04961, EC 2.3.1.-). Catalysed by fatty acid synthase, bacteria type: H924_04030, H924_10500.
17. Decanoyl-[acp] + Malonyl-[acyl-carrier protein] <=> 3-Oxododecanoyl-[acp]. Decanoyl-[acp] + Malonyl-[acyl-carrier protein] <=> 3-Oxododecanoyl-[acp] + CO2 + Acyl-carrier protein (R04963, EC 2.3.1.-). Catalysed by fatty acid synthase, bacteria type: H924_04030, H924_10500.
18. 3-Oxododecanoyl-[acp] <=> (3R)-3-Hydroxydodecanoyl-[acyl-carrier protein]. (3R)-3-Hydroxydodecanoyl-[acyl-carrier protein] + NADP+ <=> 3-Oxododecanoyl-[acp] + NADPH + H+ (R04964, EC 2.3.1.-). Catalysed by fatty acid synthase, bacteria type: H924_04030, H924_10500.
19. (3R)-3-Hydroxydodecanoyl-[acyl-carrier protein] <=> trans-Dodec-2-enoyl-[acp]. (3R)-3-Hydroxydodecanoyl-[acyl-carrier protein] <=> trans-Dodec-2-enoyl-[acp] + H2O (R04965, EC 2.3.1.-). Catalysed by fatty acid synthase, bacteria type: H924_04030, H924_10500.
20. trans-Dodec-2-enoyl-[acp] <=> Dodecanoyl-[acyl-carrier protein]. Dodecanoyl-[acyl-carrier protein] + NAD+ <=> trans-Dodec-2-enoyl-[acp] + NADH + H+ (R04724, EC 2.3.1.-). Catalysed by fatty acid synthase, bacteria type: H924_04030, H924_10500.
21. Dodecanoyl-[acyl-carrier protein] + Malonyl-[acyl-carrier protein] <=> 3-Oxotetradecanoyl-[acp]. Dodecanoyl-[acyl-carrier protein] + Malonyl-[acyl-carrier protein] <=> 3-Oxotetradecanoyl-[acp] + CO2 + Acyl-carrier protein (R04726, EC 2.3.1.-). Catalysed by fatty acid synthase, bacteria type: H924_04030, H924_10500.
22. 3-Oxotetradecanoyl-[acp] <=> (3R)-3-Hydroxytetradecanoyl-[acyl-carrier protein]. (3R)-3-Hydroxytetradecanoyl-[acyl-carrier protein] + NADP+ <=> 3-Oxotetradecanoyl-[acp] + NADPH + H+ (R04566, EC 2.3.1.-). Catalysed by fatty acid synthase, bacteria type: H924_04030, H924_10500.
23. (3R)-3-Hydroxytetradecanoyl-[acyl-carrier protein] <=> trans-Tetradec-2-enoyl-[acp]. (3R)-3-Hydroxytetradecanoyl-[acyl-carrier protein] <=> trans-Tetradec-2-enoyl-[acp] + H2O (R04568, EC 2.3.1.-). Catalysed by fatty acid synthase, bacteria type: H924_04030, H924_10500.
24. trans-Tetradec-2-enoyl-[acp] <=> Tetradecanoyl-[acp]. Tetradecanoyl-[acp] + NAD+ <=> trans-Tetradec-2-enoyl-[acp] + NADH + H+ (R04966, EC 2.3.1.-). Catalysed by fatty acid synthase, bacteria type: H924_04030, H924_10500.
25. Tetradecanoyl-[acp] + Malonyl-[acyl-carrier protein] <=> 3-Oxohexadecanoyl-[acp]. Tetradecanoyl-[acp] + Malonyl-[acyl-carrier protein] <=> 3-Oxohexadecanoyl-[acp] + CO2 + Acyl-carrier protein (R04968, EC 2.3.1.-). Catalysed by fatty acid synthase, bacteria type: H924_04030, H924_10500.
26. 3-Oxohexadecanoyl-[acp] <=> (3R)-3-Hydroxypalmitoyl-[acyl-carrier protein]. (3R)-3-Hydroxypalmitoyl-[acyl-carrier protein] + NADP+ <=> 3-Oxohexadecanoyl-[acp] + NADPH + H+ (R04543, EC 2.3.1.-). Catalysed by fatty acid synthase, bacteria type: H924_04030, H924_10500.
27. (3R)-3-Hydroxypalmitoyl-[acyl-carrier protein] <=> trans-Hexadec-2-enoyl-[acp]. (3R)-3-Hydroxypalmitoyl-[acyl-carrier protein] <=> trans-Hexadec-2-enoyl-[acp] + H2O (R04544, EC 2.3.1.-). Catalysed by fatty acid synthase, bacteria type: H924_04030, H924_10500.
28. trans-Hexadec-2-enoyl-[acp] <=> Hexadecanoyl-[acp]. Hexadecanoyl-[acp] + NAD+ <=> trans-Hexadec-2-enoyl-[acp] + NADH + H+ (R04969, EC 2.3.1.-). Catalysed by fatty acid synthase, bacteria type: H924_04030, H924_10500.

## Reaction sequence 2 (genes listed for only part of it)
1. GTP <=> Formamidopyrimidine nucleoside triphosphate. GTP + H2O <=> Formamidopyrimidine nucleoside triphosphate (R00428, EC 3.5.4.16). Catalysed by GTP cyclohydrolase IA: folE (H924_11300).
2. Formamidopyrimidine nucleoside triphosphate <=> 2,5-Diaminopyrimidine nucleoside triphosphate. Formamidopyrimidine nucleoside triphosphate + H2O <=> 2,5-Diaminopyrimidine nucleoside triphosphate + Formate (R05046, EC 3.5.4.16). Catalysed by GTP cyclohydrolase IA: folE.
3. 2,5-Diaminopyrimidine nucleoside triphosphate <=> 2,5-Diamino-6-(5'-triphosphoryl-3',4'-trihydroxy-2'-oxopentyl)-amino-4-oxopyrimidine (R05048, EC 3.5.4.16). Catalysed by GTP cyclohydrolase IA: folE.
4. 2,5-Diamino-6-(5'-triphosphoryl-3',4'-trihydroxy-2'-oxopentyl)-amino-4-oxopyrimidine <=> 7,8-Dihydroneopterin 3'-triphosphate. 7,8-Dihydroneopterin 3'-triphosphate + H2O <=> 2,5-Diamino-6-(5'-triphosphoryl-3',4'-trihydroxy-2'-oxopentyl)-amino-4-oxopyrimidine (R04639, EC 3.5.4.16). Catalysed by GTP cyclohydrolase IA: folE.
5. 7,8-Dihydroneopterin 3'-triphosphate <=> Dihydroneopterin phosphate. Reaction R04638. No gene is listed for this step.
6. Dihydroneopterin phosphate <=> 7,8-Dihydroneopterin. Reaction R04621. No gene is listed for this step.
Alternative to steps 5-6: 7,8-Dihydroneopterin 3'-triphosphate <=> 7,8-Dihydroneopterin. 7,8-Dihydroneopterin 3'-triphosphate + 3 H2O <=> 7,8-Dihydroneopterin + 3 Orthophosphate (R04620, EC 3.1.3.1). Catalysed by alkaline phosphatase D: H924_09515.
7. 7,8-Dihydroneopterin <=> 6-(Hydroxymethyl)-7,8-dihydropterin. 7,8-Dihydroneopterin <=> Glycolaldehyde + 6-(Hydroxymethyl)-7,8-dihydropterin (R03504, EC 4.1.2.25). Catalysed by 7,8-dihydroneopterin aldolase/epimerase/oxygenase: H924_11290.
8. 6-(Hydroxymethyl)-7,8-dihydropterin <=> 6-Hydroxymethyl-7,8-dihydropterin diphosphate. ATP + 6-(Hydroxymethyl)-7,8-dihydropterin <=> AMP + 6-Hydroxymethyl-7,8-dihydropterin diphosphate (R03503, EC 2.7.6.3). Catalysed by 2-amino-4-hydroxy-6-hydroxymethyldihydropteridine diphosphokinase: H924_11285.
9. From the product of step 7: 6-(Hydroxymethyl)-7,8-dihydropterin <=> Dihydropteroate. 6-(Hydroxymethyl)-7,8-dihydropterin + 4-Aminobenzoate <=> Dihydropteroate + H2O (R03066, EC 2.5.1.15). Catalysed by dihydropteroate synthase: H924_11295.
10. From the product of step 8: 6-Hydroxymethyl-7,8-dihydropterin diphosphate <=> Dihydropteroate. 6-Hydroxymethyl-7,8-dihydropterin diphosphate + 4-Aminobenzoate <=> Diphosphate + Dihydropteroate (R03067, EC 2.5.1.15). Catalysed by dihydropteroate synthase: H924_11295.
11. Dihydropteroate <=> Dihydrofolate. ATP + Dihydropteroate + L-Glutamate <=> ADP + Orthophosphate + Dihydrofolate (R02237, EC 6.3.2.12, 6.3.2.17). Catalysed by dihydrofolate synthase / folylpolyglutamate synthase: H924_10000.
12. Dihydrofolate <=> Tetrahydrofolate. Tetrahydrofolate + NAD+ <=> Dihydrofolate + NADH + H+ (R00936, EC 1.5.1.3). Catalysed by dihydrofolate reductase: H924_04045. Alternatively: Tetrahydrofolate + NADP+ <=> Dihydrofolate + NADPH + H+ (R00939, EC 1.5.1.3). Catalysed by dihydrofolate reductase: H924_04045.

## Reaction sequence 3
1. 5-Phospho-alpha-D-ribose 1-diphosphate + L-Glutamine <=> 5-Phosphoribosylamine. 5-Phosphoribosylamine + Diphosphate + L-Glutamate <=> L-Glutamine + 5-Phospho-alpha-D-ribose 1-diphosphate + H2O (R01072, EC 2.4.2.14). Catalysed by amidophosphoribosyltransferase: H924_10845.
2. 5-Phosphoribosylamine <=> 5'-Phosphoribosylglycinamide. ATP + 5-Phosphoribosylamine + Glycine <=> ADP + Orthophosphate + 5'-Phosphoribosylglycinamide (R04144, EC 6.3.4.13). Catalysed by phosphoribosylamine---glycine ligase: H924_10925.
3. 5'-Phosphoribosylglycinamide <=> 5'-Phosphoribosyl-N-formylglycinamide. 10-Formyltetrahydrofolate + 5'-Phosphoribosylglycinamide <=> Tetrahydrofolate + 5'-Phosphoribosyl-N-formylglycinamide (R04325, EC 2.1.2.2). Catalysed by phosphoribosylglycinamide formyltransferase 1: purN (H924_04120). Alternatively: Formate + ATP + 5'-Phosphoribosylglycinamide <=> ADP + Orthophosphate + 5'-Phosphoribosyl-N-formylglycinamide (R06974, EC 6.3.1.21). Catalysed by phosphoribosylglycinamide formyltransferase 2: purT (H924_11655).
4. 5'-Phosphoribosyl-N-formylglycinamide <=> 2-(Formamido)-N1-(5'-phosphoribosyl)acetamidine. ATP + 5'-Phosphoribosyl-N-formylglycinamide + L-Glutamine + H2O <=> ADP + Orthophosphate + 2-(Formamido)-N1-(5'-phosphoribosyl)acetamidine + L-Glutamate (R04463, EC 6.3.5.3). Catalysed by phosphoribosylformylglycinamidine synthase subunit PurS: H924_10875; phosphoribosylformylglycinamidine synthase subunit PurQ / glutaminase: H924_10870; phosphoribosylformylglycinamidine synthase subunit PurL: H924_10865.
5. 2-(Formamido)-N1-(5'-phosphoribosyl)acetamidine <=> Aminoimidazole ribotide. ATP + 2-(Formamido)-N1-(5'-phosphoribosyl)acetamidine <=> ADP + Orthophosphate + Aminoimidazole ribotide (R04208, EC 6.3.3.1). Catalysed by phosphoribosylformylglycinamidine cyclo-ligase: H924_10840.
6. Aminoimidazole ribotide <=> 5-Carboxyamino-1-(5-phospho-D-ribosyl)imidazole. ATP + Aminoimidazole ribotide + HCO3- <=> ADP + Orthophosphate + 5-Carboxyamino-1-(5-phospho-D-ribosyl)imidazole (R07404, EC 6.3.4.18). Catalysed by 5-(carboxyamino)imidazole ribonucleotide synthase: H924_03265.
7. 5-Carboxyamino-1-(5-phospho-D-ribosyl)imidazole <=> 1-(5-Phospho-D-ribosyl)-5-amino-4-imidazolecarboxylate (R07405, EC 5.4.99.18). Catalysed by 5-(carboxyamino)imidazole ribonucleotide mutase: H924_03280.
8. 1-(5-Phospho-D-ribosyl)-5-amino-4-imidazolecarboxylate <=> 1-(5'-Phosphoribosyl)-5-amino-4-(N-succinocarboxamide)-imidazole. ATP + 1-(5-Phospho-D-ribosyl)-5-amino-4-imidazolecarboxylate + L-Aspartate <=> ADP + Orthophosphate + 1-(5'-Phosphoribosyl)-5-amino-4-(N-succinocarboxamide)-imidazole (R04591, EC 6.3.2.6). Catalysed by phosphoribosylaminoimidazole-succinocarboxamide synthase: H924_10910.
9. 1-(5'-Phosphoribosyl)-5-amino-4-(N-succinocarboxamide)-imidazole <=> 1-(5'-Phosphoribosyl)-5-amino-4-imidazolecarboxamide. 1-(5'-Phosphoribosyl)-5-amino-4-(N-succinocarboxamide)-imidazole <=> Fumarate + 1-(5'-Phosphoribosyl)-5-amino-4-imidazolecarboxamide (R04559, EC 4.3.2.2). Catalysed by adenylosuccinate lyase: H924_10915.
10. 1-(5'-Phosphoribosyl)-5-amino-4-imidazolecarboxamide <=> 1-(5'-Phosphoribosyl)-5-formamido-4-imidazolecarboxamide. 10-Formyltetrahydrofolate + 1-(5'-Phosphoribosyl)-5-amino-4-imidazolecarboxamide <=> Tetrahydrofolate + 1-(5'-Phosphoribosyl)-5-formamido-4-imidazolecarboxamide (R04560, EC 2.1.2.3). Catalysed by phosphoribosylaminoimidazolecarboxamide formyltransferase / IMP cyclohydrolase: purH (H924_04125).
11. 1-(5'-Phosphoribosyl)-5-formamido-4-imidazolecarboxamide <=> IMP. IMP + H2O <=> 1-(5'-Phosphoribosyl)-5-formamido-4-imidazolecarboxamide (R01127, EC 3.5.4.10). Catalysed by phosphoribosylaminoimidazolecarboxamide formyltransferase / IMP cyclohydrolase: purH.

## Reaction sequence 4
1. beta-D-Glucose 6-phosphate <=> D-Glucono-1,5-lactone 6-phosphate. beta-D-Glucose 6-phosphate + NADP+ <=> D-Glucono-1,5-lactone 6-phosphate + NADPH + H+ (R02736, EC 1.1.1.363, 1.1.1.49). Catalysed by glucose-6-phosphate 1-dehydrogenase: H924_07460. Alternatively: beta-D-Glucose 6-phosphate + NAD+ <=> D-Glucono-1,5-lactone 6-phosphate + NADH + H+ (R10907, EC 1.1.1.363). Catalysed by glucose-6-phosphate 1-dehydrogenase: H924_07460.
2. D-Glucono-1,5-lactone 6-phosphate <=> 6-Phospho-D-gluconate. D-Glucono-1,5-lactone 6-phosphate + H2O <=> 6-Phospho-D-gluconate (R02035, EC 3.1.1.31). Catalysed by 6-phosphogluconolactonase: H924_07470.
3. 6-Phospho-D-gluconate <=> D-Ribulose 5-phosphate. 6-Phospho-D-gluconate + NADP+ <=> D-Ribulose 5-phosphate + CO2 + NADPH + H+ (R01528, EC 1.1.1.44). Catalysed by 6-phosphogluconate dehydrogenase: H924_06685. Alternatively: 6-Phospho-D-gluconate + NAD+ <=> D-Ribulose 5-phosphate + CO2 + NADH + H+ (R10221, EC 1.1.1.343). Catalysed by 6-phosphogluconate dehydrogenase: H924_06685.
4. D-Ribulose 5-phosphate <=> D-Xylulose 5-phosphate (R01529, EC 5.1.3.1). Catalysed by ribulose-phosphate 3-epimerase: H924_07560.
5. From the product of step 3: D-Ribulose 5-phosphate <=> D-Ribose 5-phosphate. D-Ribose 5-phosphate <=> D-Ribulose 5-phosphate (R01056, EC 5.3.1.6). Catalysed by ribose 5-phosphate isomerase B: H924_10180.
6. D-Ribose 5-phosphate + D-Xylulose 5-phosphate <=> Sedoheptulose 7-phosphate + D-Glyceraldehyde 3-phosphate. Sedoheptulose 7-phosphate + D-Glyceraldehyde 3-phosphate <=> D-Ribose 5-phosphate + D-Xylulose 5-phosphate (R01641, EC 2.2.1.1). Catalysed by transketolase: H924_07450.
7. Sedoheptulose 7-phosphate + D-Glyceraldehyde 3-phosphate <=> D-Erythrose 4-phosphate + D-Fructose 6-phosphate (R08575, EC 2.2.1.2). Catalysed by transaldolase: H924_07455.
8. D-Erythrose 4-phosphate + D-Xylulose 5-phosphate <=> D-Fructose 6-phosphate + D-Glyceraldehyde 3-phosphate. D-Fructose 6-phosphate + D-Glyceraldehyde 3-phosphate <=> D-Erythrose 4-phosphate + D-Xylulose 5-phosphate (R01067, EC 2.2.1.1). Catalysed by transketolase: H924_07450.
9. D-Fructose 6-phosphate <=> alpha-D-Glucose 6-phosphate. alpha-D-Glucose 6-phosphate <=> D-Fructose 6-phosphate (R13199, EC 5.3.1.9). Catalysed by glucose-6-phosphate isomerase: pgi (H924_04090).
10. alpha-D-Glucose 6-phosphate <=> beta-D-Glucose 6-phosphate (R02739, EC 5.1.3.15, 5.3.1.9). Catalysed by glucose-6-phosphate 1-epimerase: H924_09785; glucose-6-phosphate isomerase: pgi.

## Reaction sequence 5
1. Pyruvate <=> (S)-2-Acetolactate. (S)-2-Acetolactate + CO2 <=> 2 Pyruvate (R00226, EC 2.2.1.6). Catalysed by acetolactate synthase I/II/III large subunit: H924_05895; acetolactate synthase I/III small subunit: ilvH (H924_05900).
2. (S)-2-Acetolactate <=> 3-Hydroxy-3-methyl-2-oxobutanoic acid (R05071, EC 1.1.1.86). Catalysed by ketol-acid reductoisomerase: H924_05905.
3. 3-Hydroxy-3-methyl-2-oxobutanoic acid => (R)-2,3-Dihydroxy-3-methylbutanoate. (R)-2,3-Dihydroxy-3-methylbutanoate + NADP+ <=> 3-Hydroxy-3-methyl-2-oxobutanoic acid + NADPH + H+ (R04440, EC 1.1.1.86). Catalysed by ketol-acid reductoisomerase: H924_05905.
Alternative to steps 2-3: (S)-2-Acetolactate => (R)-2,3-Dihydroxy-3-methylbutanoate. (R)-2,3-Dihydroxy-3-methylbutanoate + NADP+ <=> (S)-2-Acetolactate + NADPH + H+ (R04439, EC 1.1.1.86). Catalysed by ketol-acid reductoisomerase: H924_05905.
4. (R)-2,3-Dihydroxy-3-methylbutanoate <=> 3-Methyl-2-oxobutanoic acid. (R)-2,3-Dihydroxy-3-methylbutanoate <=> 3-Methyl-2-oxobutanoic acid + H2O (R04441, EC 4.2.1.9). Catalysed by dihydroxy-acid dehydratase: H924_05880, H924_10710.
5. 3-Methyl-2-oxobutanoic acid <=> L-Valine. L-Valine + 2-Oxoglutarate <=> 3-Methyl-2-oxobutanoic acid + L-Glutamate (R01214, EC 2.6.1.42). Catalysed by branched-chain amino acid aminotransferase: H924_09285.
6. New starting compound: 2-Oxobutanoate <=> (S)-2-Aceto-2-hydroxybutanoate. Pyruvate + 2-Oxobutanoate <=> (S)-2-Aceto-2-hydroxybutanoate + CO2 (R08648, EC 2.2.1.6). Catalysed by acetolactate synthase I/II/III large subunit: H924_05895; acetolactate synthase I/III small subunit: ilvH.
7. (S)-2-Aceto-2-hydroxybutanoate <=> (R)-3-Hydroxy-3-methyl-2-oxopentanoate (R05069, EC 1.1.1.86). Catalysed by ketol-acid reductoisomerase: H924_05905.
8. (R)-3-Hydroxy-3-methyl-2-oxopentanoate => (R)-2,3-Dihydroxy-3-methylpentanoate. (R)-2,3-Dihydroxy-3-methylpentanoate + NADP+ <=> (R)-3-Hydroxy-3-methyl-2-oxopentanoate + NADPH + H+ (R05068, EC 1.1.1.86). Catalysed by ketol-acid reductoisomerase: H924_05905.
9. (R)-2,3-Dihydroxy-3-methylpentanoate <=> (S)-3-Methyl-2-oxopentanoic acid. (R)-2,3-Dihydroxy-3-methylpentanoate <=> (S)-3-Methyl-2-oxopentanoic acid + H2O (R05070, EC 4.2.1.9). Catalysed by dihydroxy-acid dehydratase: H924_05880, H924_10710.
10. (S)-3-Methyl-2-oxopentanoic acid <=> L-Isoleucine. L-Isoleucine + 2-Oxoglutarate <=> (S)-3-Methyl-2-oxopentanoic acid + L-Glutamate (R02199, EC 2.6.1.42). Catalysed by branched-chain amino acid aminotransferase: H924_09285.

## Reaction sequence 6
1. alpha-D-Glucose <=> alpha-D-Glucose 6-phosphate. ATP + alpha-D-Glucose <=> ADP + alpha-D-Glucose 6-phosphate (R01786, EC 2.7.1.2). Catalysed by glucokinase: H924_09210, H924_11145. Alternatively: Polyphosphate + alpha-D-Glucose <=> Polyphosphate + alpha-D-Glucose 6-phosphate (R02189, EC 2.7.1.63). Catalysed by polyphosphate glucokinase: H924_07990.
2. alpha-D-Glucose 6-phosphate <=> D-Fructose 6-phosphate. Reaction R13199 (pgi), as in step 9 of reaction sequence 4.
3. D-Fructose 6-phosphate <=> D-Fructose 1,6-bisphosphate. ATP + D-Fructose 6-phosphate <=> ADP + D-Fructose 1,6-bisphosphate (R00756, EC 2.7.1.11). Catalysed by ATP-dependent phosphofructokinase / diphosphate-dependent phosphofructokinase: H924_05790.
4. D-Fructose 1,6-bisphosphate <=> Glycerone phosphate + D-Glyceraldehyde 3-phosphate (R01068, EC 4.1.2.13). Catalysed by fructose-bisphosphate aldolase, class II: H924_11675.
5. Glycerone phosphate <=> D-Glyceraldehyde 3-phosphate. D-Glyceraldehyde 3-phosphate <=> Glycerone phosphate (R01015, EC 5.3.1.1). Catalysed by triosephosphate isomerase (TIM): tpiA (H924_07500).
6. D-Glyceraldehyde 3-phosphate <=> 3-Phospho-D-glyceroyl phosphate. D-Glyceraldehyde 3-phosphate + Orthophosphate + NAD+ <=> 3-Phospho-D-glyceroyl phosphate + NADH + H+ (R01061, EC 1.2.1.12). Catalysed by glyceraldehyde 3-phosphate dehydrogenase (phosphorylating): H924_04460, H924_07510.
7. 3-Phospho-D-glyceroyl phosphate <=> 3-Phospho-D-glycerate. ATP + 3-Phospho-D-glycerate <=> ADP + 3-Phospho-D-glyceroyl phosphate (R01512, EC 2.7.2.3). Catalysed by phosphoglycerate kinase: pgk (H924_07505).
8. 3-Phospho-D-glycerate <=> 2-Phospho-D-glycerate. 2-Phospho-D-glycerate <=> 3-Phospho-D-glycerate (R01518, EC 5.4.2.11). Catalysed by 2,3-bisphosphoglycerate-dependent phosphoglycerate mutase: gpmA (H924_01755).
9. 2-Phospho-D-glycerate <=> Phosphoenolpyruvate. 2-Phospho-D-glycerate <=> Phosphoenolpyruvate + H2O (R00658, EC 4.2.1.11). Catalysed by enolase 1/2/3: eno (H924_04580).
10. Phosphoenolpyruvate <=> Pyruvate. ATP + Pyruvate <=> ADP + Phosphoenolpyruvate (R00200, EC 2.7.1.40). Catalysed by pyruvate kinase: H924_08780, H924_12285.

## Reaction sequence 7
1. 5-Phospho-alpha-D-ribose 1-diphosphate <=> 1-(5-Phospho-D-ribosyl)-ATP. 1-(5-Phospho-D-ribosyl)-ATP + Diphosphate <=> ATP + 5-Phospho-alpha-D-ribose 1-diphosphate (R01071, EC 2.4.2.17). Catalysed by ATP phosphoribosyltransferase: hisG (H924_06910).
2. 1-(5-Phospho-D-ribosyl)-ATP <=> Phosphoribosyl-AMP. 1-(5-Phospho-D-ribosyl)-ATP + H2O <=> Phosphoribosyl-AMP + Diphosphate (R04035, EC 3.6.1.31). Catalysed by phosphoribosyl-ATP pyrophosphohydrolase: hisE (H924_06915).
3. Phosphoribosyl-AMP <=> 5-(5-Phospho-D-ribosylaminoformimino)-1-(5-phosphoribosyl)-imidazole-4-carboxamide. Phosphoribosyl-AMP + H2O <=> 5-(5-Phospho-D-ribosylaminoformimino)-1-(5-phosphoribosyl)-imidazole-4-carboxamide (R04037, EC 3.5.4.19). Catalysed by phosphoribosyl-AMP cyclohydrolase: hisI (H924_08800).
4. 5-(5-Phospho-D-ribosylaminoformimino)-1-(5-phosphoribosyl)-imidazole-4-carboxamide <=> N-(5'-Phospho-D-1'-ribulosylformimino)-5-amino-1-(5''-phospho-D-ribosyl)-4-imidazolecarboxamide (R04640, EC 5.3.1.16). Catalysed by phosphoribosyl isomerase A: H924_08815.
5. N-(5'-Phospho-D-1'-ribulosylformimino)-5-amino-1-(5''-phospho-D-ribosyl)-4-imidazolecarboxamide <=> D-erythro-1-(Imidazol-4-yl)glycerol 3-phosphate. N-(5'-Phospho-D-1'-ribulosylformimino)-5-amino-1-(5''-phospho-D-ribosyl)-4-imidazolecarboxamide + L-Glutamine <=> D-erythro-1-(Imidazol-4-yl)glycerol 3-phosphate + 1-(5'-Phosphoribosyl)-5-amino-4-imidazolecarboxamide + L-Glutamate (R04558, EC 4.3.2.10). Catalysed by imidazole glycerol-phosphate synthase subunit HisF: H924_08805; imidazole glycerol-phosphate synthase subunit HisH: hisH (H924_08820).
6. D-erythro-1-(Imidazol-4-yl)glycerol 3-phosphate <=> 3-(Imidazol-4-yl)-2-oxopropyl phosphate. D-erythro-1-(Imidazol-4-yl)glycerol 3-phosphate <=> 3-(Imidazol-4-yl)-2-oxopropyl phosphate + H2O (R03457, EC 4.2.1.19). Catalysed by imidazoleglycerol-phosphate dehydratase: hisB (H924_08835).
7. 3-(Imidazol-4-yl)-2-oxopropyl phosphate <=> L-Histidinol phosphate. L-Histidinol phosphate + 2-Oxoglutarate <=> 3-(Imidazol-4-yl)-2-oxopropyl phosphate + L-Glutamate (R03243, EC 2.6.1.9). Catalysed by histidinol-phosphate aminotransferase: H924_00955, H924_08840.
8. L-Histidinol phosphate <=> L-Histidinol. L-Histidinol phosphate + H2O <=> L-Histidinol + Orthophosphate (R03013, EC 3.1.3.15). Catalysed by histidinol-phosphatase: H924_03600.
9. L-Histidinol <=> L-Histidinal. L-Histidinol + NAD+ <=> L-Histidinal + NADH + H+ (R03012, EC 1.1.1.23). Catalysed by histidinol dehydrogenase: hisD (H924_08845).
10. L-Histidinal <=> L-Histidine. L-Histidinal + H2O + NAD+ <=> L-Histidine + NADH + H+ (R01163, EC 1.1.1.23). Catalysed by histidinol dehydrogenase: hisD.

## Reaction sequence 8
1. L-Aspartate <=> 4-Phospho-L-aspartate. ATP + L-Aspartate <=> ADP + 4-Phospho-L-aspartate (R00480, EC 2.7.2.4). Catalysed by aspartate kinase: H924_01105.
2. 4-Phospho-L-aspartate <=> L-Aspartate 4-semialdehyde. L-Aspartate 4-semialdehyde + Orthophosphate + NADP+ <=> 4-Phospho-L-aspartate + NADPH + H+ (R02291, EC 1.2.1.11). Catalysed by aspartate-semialdehyde dehydrogenase: H924_01110.
3. L-Aspartate 4-semialdehyde <=> (2S,4S)-4-Hydroxy-2,3,4,5-tetrahydrodipicolinate. L-Aspartate 4-semialdehyde + Pyruvate <=> (2S,4S)-4-Hydroxy-2,3,4,5-tetrahydrodipicolinate + H2O (R10147, EC 4.3.3.7). Catalysed by 4-hydroxy-tetrahydrodipicolinate synthase: H924_08275, H924_11140.
4. (2S,4S)-4-Hydroxy-2,3,4,5-tetrahydrodipicolinate <=> 2,3,4,5-Tetrahydrodipicolinate. 2,3,4,5-Tetrahydrodipicolinate + NAD+ + H2O <=> (2S,4S)-4-Hydroxy-2,3,4,5-tetrahydrodipicolinate + NADH + H+ (R04198, EC 1.17.1.8). Catalysed by 4-hydroxy-tetrahydrodipicolinate reductase: H924_08285. Alternatively: 2,3,4,5-Tetrahydrodipicolinate + NADP+ + H2O <=> (2S,4S)-4-Hydroxy-2,3,4,5-tetrahydrodipicolinate + NADPH + H+ (R04199, EC 1.17.1.8). Catalysed by 4-hydroxy-tetrahydrodipicolinate reductase: H924_08285.
5. 2,3,4,5-Tetrahydrodipicolinate <=> N-Succinyl-2-L-amino-6-oxoheptanedioate. Succinyl-CoA + 2,3,4,5-Tetrahydrodipicolinate + H2O <=> CoA + N-Succinyl-2-L-amino-6-oxoheptanedioate (R04365, EC 2.3.1.117). Catalysed by 2,3,4,5-tetrahydropyridine-2,6-dicarboxylate N-succinyltransferase: H924_05210, H924_05220.
6. N-Succinyl-2-L-amino-6-oxoheptanedioate <=> N-Succinyl-LL-2,6-diaminoheptanedioate. N-Succinyl-LL-2,6-diaminoheptanedioate + 2-Oxoglutarate <=> N-Succinyl-2-L-amino-6-oxoheptanedioate + L-Glutamate (R04475, EC 2.6.1.17). Catalysed by acetylornithine/N-succinyldiaminopimelate aminotransferase: argD (H924_06455); N-succinyldiaminopimelate aminotransferase: H924_03915.
7. N-Succinyl-LL-2,6-diaminoheptanedioate <=> LL-2,6-Diaminoheptanedioate. N-Succinyl-LL-2,6-diaminoheptanedioate + H2O <=> Succinate + LL-2,6-Diaminoheptanedioate (R02734, EC 3.5.1.18). Catalysed by succinyl-diaminopimelate desuccinylase: H924_05225.
8. LL-2,6-Diaminoheptanedioate <=> meso-2,6-Diaminoheptanedioate (R02735, EC 5.1.1.7). Catalysed by diaminopimelate epimerase: dapF (H924_08150).
9. meso-2,6-Diaminoheptanedioate <=> L-Lysine. meso-2,6-Diaminoheptanedioate <=> L-Lysine + CO2 (R00451, EC 4.1.1.20). Catalysed by diaminopimelate decarboxylase: H924_00285, H924_05525.

## Reaction sequence 9 (genes listed for only part of it)
1. L-Aspartate <=> 4-Phospho-L-aspartate. Reaction R00480 (H924_01105), as in step 1 of reaction sequence 8.
2. 4-Phospho-L-aspartate <=> L-Aspartate 4-semialdehyde. Reaction R02291 (H924_01110), as in step 2 of reaction sequence 8.
3. L-Aspartate 4-semialdehyde <=> L-Homoserine. L-Homoserine + NAD+ <=> L-Aspartate 4-semialdehyde + NADH + H+ (R01773, EC 1.1.1.3). Catalysed by homoserine dehydrogenase: H924_05550. Alternatively: L-Homoserine + NADP+ <=> L-Aspartate 4-semialdehyde + NADPH + H+ (R01775, EC 1.1.1.3). Catalysed by homoserine dehydrogenase: H924_05550.
4. L-Homoserine <=> O-Succinyl-L-homoserine. Succinyl-CoA + L-Homoserine <=> CoA + O-Succinyl-L-homoserine (R01777, EC 2.3.1.46). Catalysed by homoserine O-acetyltransferase/O-succinyltransferase: metX (H924_03045), H924_06210.
5. O-Succinyl-L-homoserine <=> L-Cystathionine. O-Succinyl-L-homoserine + L-Cysteine <=> L-Cystathionine + Succinate (R03260, EC 2.5.1.48). Catalysed by cystathionine gamma-synthase: H924_10275.
6. From the product of step 3: L-Homoserine <=> O-Phospho-L-homoserine. ATP + L-Homoserine <=> ADP + O-Phospho-L-homoserine (R01771, EC 2.7.1.39). Catalysed by homoserine kinase: H924_05555.
7. O-Phospho-L-homoserine <=> L-Cystathionine. Reaction R13363. No gene is listed for this step.

The pathway described above: Metabolic pathways - Corynebacterium callunae
KEGG pathway ccn01100
Class: Pathway map
